One subsystem of Serinicoccus-marinus (paromita98/RECONSTRUCTION-OF-GENOME-SCALE-METABOLIC-MODEL), a genome-scale metabolic model of Serinicoccus marinus: 6 reactions and 2 genes.

- 2-Oxoglutarate + L-Tryptophan <=> L-Glutamate + Indolepyruvate in the cytosol. L-Tryptophan:2-oxoglutarate aminotransferase (EC 2.6.1.1, 2.6.1.57, 2.6.1.27), encoded by NZ_CP043808_1_2527599_2528771. KEGG R00684; MetaNetX MNXR104947.
- 2-Oxoglutarate + L-Phenylalanine <=> L-Glutamate + Phenylpyruvate in the cytosol. L-Phenylalanine:2-oxoglutarate aminotransferase (EC 2.6.1.1, 2.6.1.57, 2.6.1.27), encoded by NZ_CP043808_1_2527599_2528771. MetaNetX MNXR102631.
- 2-Oxoglutarate + 5-Hydroxy-L-tryptophan <=> L-Glutamate + 5-Hydroxyindolepyruvate in the cytosol. 5-Hydroxy-L-tryptophan:2-oxoglutarate aminotransferase (EC 2.6.1.1, 2.6.1.57, 2.6.1.27), encoded by NZ_CP043808_1_2527599_2528771. MetaNetX MNXR107675.
- H+ + Pretyrosine => H2O + CO2 + L-Phenylalanine in the cytosol. L-arogenate hydro-lyase (decarboxylating; L-phenylalanine-forming) (EC 4.2.1.51), no gene assigned. KEGG R00691; MetaNetX MNXR95958.
- Chorismate => Prephenate in the cytosol. Chorismate pyruvatemutase (EC 5.4.99.5), encoded by NZ_CP043808_1_746980_748008. KEGG R01715; MetaNetX MNXR96708.
- H+ + Prephenate => H2O + CO2 + Phenylpyruvate in the cytosol. prephenate hydro-lyase (decarboxylating; phenylpyruvate-forming) (EC 4.2.1.51), no gene assigned. MetaNetX MNXR103123.

Subsystem: L-phenylalanine biosynthesis I